# Cardiolipin Biosynthesis CL(18:2(9Z,12Z)/18:2(9Z,12Z)/18:0/22:5(4Z,7Z,10Z,13Z,16Z)) (PW301129)

Organism: Mus musculus
Category: Metabolic
Propagated by homology from PW219351

## Summary
Cardiolipin (CL) is an important component of the inner mitochondrial membrane where it constitutes about 20% of the total lipid composition. It is essential for the optimal function of numerous enzymes that are involved in mitochondrial energy metabolism (Wikipedia). Cardiolipin biosynthesis occurs mainly in the mitochondria, but there also exists an alternative synthesis route for CDP-diacylglycerol that takes place in the endoplasmic reticulum. This second route may supplement this pathway. All membrane-localized enzymes are coloured dark green in the image. First, dihydroxyacetone phosphate (or glycerone phosphate) from glycolysis is used by the cytosolic enzyme glycerol-3-phosphate dehydrogenase [NAD(+)] to synthesize sn-glycerol 3-phosphate. Second, the mitochondrial outer membrane enzyme glycerol-3-phosphate acyltransferase esterifies an acyl-group to the sn-1 position of sn-glycerol 3-phosphate to form 1-acyl-sn-glycerol 3-phosphate (lysophosphatidic acid or LPA). Third, the enzyme 1-acyl-sn-glycerol-3-phosphate acyltransferase converts LPA into phosphatidic acid (PA or 1,2-diacyl-sn-glycerol 3-phosphate) by esterifying an acyl-group to the sn-2 position of the glycerol backbone. PA is then transferred to the inner mitochondrial membrane to continue cardiolipin synthesis. Fourth, magnesium-dependent phosphatidate cytidylyltransferase catalyzes the conversion of PA into CDP-diacylglycerol. Fifth, CDP-diacylglycerol--glycerol-3-phosphate 3-phosphatidyltransferase synthesizes phosphatidylglycerophosphate (PGP). Sixth, phosphatidylglycerophosphatase and protein-tyrosine phosphatase dephosphorylates PGP to form phosphatidylglycerol (PG). Last, cardiolipin synthase catalyzes the synthesis of cardiolipin by transferring a phosphatidyl group from a second CDP-diacylglycerol to PG. It requires a divalent metal cation cofactor.

## Proteins
Glycerol-3-phosphate dehydrogenase [NAD(+)], cytoplasmic (Gpd1, P13707); Glycerol-3-phosphate dehydrogenase [NAD(+)], cytoplasmic (Gpd1, Q5DTS5); 1-Acyl-sn-glycerol-3-phosphate acyltransferase epsilon (Agpat5, Q9D1E8); 1-acyl-sn-glycerol-3-phosphate acyltransferase epsilon (Agpat5, Q8CGN6); Phosphatidate cytidylyltransferase 2 (Cds2, Q99L43); Phosphatidate cytidylyltransferase 2 (Cds2, Q6NSU1); CDP-diacylglycerol--glycerol-3-phosphate 3-phosphatidyltransferase, mitochondrial (Pgs1, Q8BHF7); CDP-diacylglycerol--glycerol-3-phosphate 3-phosphatidyltransferase, mitochondrial (Pgs1, Q8R4R7); Phosphatidylglycerophosphatase and protein-tyrosine phosphatase 1 (Ptpmt1, Q66GT5); Phosphatidylglycerophosphatase and protein-tyrosine phosphatase 1 (Ptpmt1, Q9D622); Glycerol-3-phosphate acyltransferase; Cardiolipin synthase

## Genes in the diagram
Gpam, Crls1

## Metabolites
CDP-DG(18:0/22:5(4Z,7Z,10Z,13Z,16Z)); CDP-DG(18:2(9Z,12Z)/18:2(9Z,12Z)); Coenzyme A; Cytidine monophosphate; Cytidine triphosphate; Dihydroxyacetone phosphate; Glycerol 3-phosphate; Hydrogen Ion; Linoleoyl-CoA; LysoPA(18:2(9Z,12Z)/0:0); NAD; NADH; PA(18:2(9Z,12Z)/18:2(9Z,12Z)); PG(16:0/16:0); PGP(18:2(9Z,12Z)/18:2(9Z,12Z)); Phosphate; Pyrophosphate; Water

## Reactions among these elements
1. Dihydroxyacetone phosphate + NADH => Glycerol 3-phosphate + NAD; catalysed by Glycerol-3-phosphate dehydrogenase [NAD(+)], cytoplasmic (Gpd1)
2. Linoleoyl-CoA + Glycerol 3-phosphate => Coenzyme A + LysoPA(18:2(9Z,12Z)/0:0); catalysed by Glycerol-3-phosphate acyltransferase (Gpam), glycerol-3-phosphate acyltransferase
3. LysoPA(18:2(9Z,12Z)/0:0) + Linoleoyl-CoA => PA(18:2(9Z,12Z)/18:2(9Z,12Z)) + Coenzyme A; catalysed by 1-Acyl-sn-glycerol-3-phosphate acyltransferase epsilon (Agpat5)
4. Cytidine triphosphate + PA(18:2(9Z,12Z)/18:2(9Z,12Z)) => Pyrophosphate + CDP-DG(18:2(9Z,12Z)/18:2(9Z,12Z)); catalysed by Phosphatidate cytidylyltransferase 2 (Cds2)
5. CDP-DG(18:2(9Z,12Z)/18:2(9Z,12Z)) + Glycerol 3-phosphate => PGP(18:2(9Z,12Z)/18:2(9Z,12Z)) + Cytidine monophosphate; catalysed by CDP-diacylglycerol--glycerol-3-phosphate 3-phosphatidyltransferase, mitochondrial (Pgs1)